Cofactor and Prosthetic Group Biosynthesis in Flaviflexus massiliensis SIT4
Subsystem of EMBL GEMs Flaviflexus massiliensis SIT4, a genome-scale metabolic model of Flaviflexus massiliensis SIT4. It holds 91 reactions and 85 genes.
The model file names no subsystems; reactions are grouped by the subsystem or pathway that their identifiers have in BiGG, VMH, KEGG or MetaCyc, so a group may be only a fragment of its pathway.

reaction | equation | compartment | EC | gene rule | PMID
ADCL: 4-aminobenzoate synthase | 4-amino-4-deoxychorismate → 4-Aminobenzoate + H+ + Pyruvate | cytosol | 4.1.3.38 | WP_054953652.1 | -
DHPS2: Dihydropteroate synthase | 4-Aminobenzoate + 6-hydroxymethyl-dihydropterin pyrophosphate → Dihydropteroate + Diphosphate | cytosol | 2.5.1.15 | WP_000259031.1 or WP_054952607.1 | -
DHFS: Dihydrofolate synthase | ATP + Dihydropteroate + L-Glutamate → ADP + 7,8-Dihydrofolate + H+ + Phosphate | cytosol | 6.3.2.17 | WP_054952198.1 or WP_054952399.1 | -
DHFR: Dihydrofolate reductase | 7,8-Dihydrofolate + H+ + Nicotinamide adenine dinucleotide phosphate - reduced ⇌ Nicotinamide adenine dinucleotide phosphate + 5,6,7,8-Tetrahydrofolate | cytosol | 1.5.1.3 | WP_000777555.1 or WP_054952434.1 | -
DXPS: 1-deoxy-D-xylulose 5-phosphate synthase | Glyceraldehyde 3-phosphate + H+ + Pyruvate → CO2 + 1-deoxy-D-xylulose 5-phosphate | cytosol | 2.2.1.7 | WP_054953601.1 | -
DXPRIi: 1-deoxy-D-xylulose reductoisomerase | 1-deoxy-D-xylulose 5-phosphate + H+ + Nicotinamide adenine dinucleotide phosphate - reduced → 2-C-methyl-D-erythritol 4-phosphate + Nicotinamide adenine dinucleotide phosphate | cytosol | 1.1.1.267 | WP_054953362.1 | -
MEPCT: 2-C-methyl-D-erythritol 4-phosphate cytidylyltransferase | 2-C-methyl-D-erythritol 4-phosphate + CTP + H+ → 4-(cytidine 5'-diphospho)-2-C-methyl-D-erythritol + Diphosphate | cytosol | 2.7.7.60 | WP_054953036.1 | -
CDPMEK: 4-(cytidine 5'-diphospho)-2-C-methyl-D-erythritol kinase | 4-(cytidine 5'-diphospho)-2-C-methyl-D-erythritol + ATP → 2-phospho-4-(cytidine 5'-diphospho)-2-C-methyl-D-erythritol + ADP + H+ | cytosol | 2.7.1.148 | WP_054951839.1 | -
MECDPS: 2-C-methyl-D-erythritol 2,4-cyclodiphosphate synthase | 2-phospho-4-(cytidine 5'-diphospho)-2-C-methyl-D-erythritol → 2-C-methyl-D-erythritol 2,4-cyclodiphosphate + CMP | cytosol | 4.6.1.12 | WP_054953037.1 | -
MECDPDH2: 2C-methyl-D-erythritol 2,4 cyclodiphosphate dehydratase | 2-C-methyl-D-erythritol 2,4-cyclodiphosphate + Nicotinamide adenine dinucleotide - reduced → 1-hydroxy-2-methyl-2-(E)-butenyl 4-diphosphate + H2O + Nicotinamide adenine dinucleotide | cytosol | - | WP_077138347.1 | -
DMPPS: 1-hydroxy-2-methyl-2-(E)-butenyl 4-diphosphate reductase (dmpp) | H+ + 1-hydroxy-2-methyl-2-(E)-butenyl 4-diphosphate + Nicotinamide adenine dinucleotide - reduced → Dimethylallyl diphosphate + H2O + Nicotinamide adenine dinucleotide | cytosol | 1.17.1.2 | WP_054953761.1 or WP_082418135.1 | -
DMATT: Dimethylallyltranstransferase | Dimethylallyl diphosphate + Isopentenyl diphosphate → Geranyl diphosphate + Diphosphate | cytosol | 2.5.1.1 | WP_054953527.1 or WP_054953798.1 | -
GRTT: Geranyltranstransferase | Geranyl diphosphate + Isopentenyl diphosphate → Farnesyl diphosphate + Diphosphate | cytosol | 2.5.1.10 | WP_054951865.1 or WP_054953798.1 | -
OCTDPS: Octaprenyl pyrophosphate synthase | Farnesyl diphosphate + 5 Isopentenyl diphosphate → All-trans-Octaprenyl diphosphate + 5 Diphosphate | cytosol | 2.5.1.90 | WP_054953527.1 or WP_054953798.1 | -
DHNAOT: 1,4-dihydroxy-2-naphthoate octaprenyltransferase | 1,4-Dihydroxy-2-naphthoate + All-trans-Octaprenyl diphosphate → 2-Demethylmenaquinone 8 + CO2 + H+ + Diphosphate | cytosol | - | WP_054952533.1 | -
IPDDI: Isopentenyl-diphosphate D-isomerase | Isopentenyl diphosphate ⇌ Dimethylallyl diphosphate | cytosol | 5.3.3.2 | WP_082418127.1 | -
IPDPS: 1-hydroxy-2-methyl-2-(E)-butenyl 4-diphosphate reductase (ipdp) | H+ + 1-hydroxy-2-methyl-2-(E)-butenyl 4-diphosphate + Nicotinamide adenine dinucleotide - reduced → H2O + Isopentenyl diphosphate + Nicotinamide adenine dinucleotide | cytosol | 1.17.1.2 | WP_054953761.1 or WP_082418135.1 | -
PDX5PS: Pyridoxine 5'-phosphate synthase | 1-deoxy-D-xylulose 5-phosphate + Nicotinamide adenine dinucleotide + O-Phospho-4-hydroxy-L-threonine → CO2 + H+ + 2 H2O + Nicotinamide adenine dinucleotide - reduced + Pyridoxine 5'-phosphate + Phosphate | cytosol | - | - | -
PDX5POi: Pyridoxine 5'-phosphate oxidase | O2 + Pyridoxine 5'-phosphate → Hydrogen peroxide + Pyridoxal 5'-phosphate | cytosol | 1.4.3.5 | WP_054952216.1 | -
ALATA_D2: D-alanine transaminase | D-Alanine + Pyridoxal 5'-phosphate → Pyridoxamine 5'-phosphate + Pyruvate | cytosol | - | - | -
HYPOE: Hypothetical enyme | H2O + Pyridoxamine 5'-phosphate → Phosphate + Pyridoxamine | cytosol | 3.1.3.74 | WP_054952591.1 or WP_054952716.1 | -
PYAM5PO: Pyridoxamine 5'-phosphate oxidase | H2O + O2 + Pyridoxamine 5'-phosphate → Hydrogen peroxide + Ammonium + Pyridoxal 5'-phosphate | cytosol | 1.4.3.5 | WP_054952216.1 | -
PYDXPP: Pyridoxal 5-phosphate phosphatase | H2O + Pyridoxal 5'-phosphate → Phosphate + Pyridoxal | cytosol | 3.1.3.74 | WP_054952554.1 or WP_054952591.1 or WP_054952716.1 or WP_054953843.1 | -
PYDXK: Pyridoxal kinase | ATP + Pyridoxal → ADP + H+ + Pyridoxal 5'-phosphate | cytosol | 2.7.1.35 | - | -
PDXPP: Pyridoxine 5-phosphate phosphatase | H2O + Pyridoxine 5'-phosphate → Phosphate + Pyridoxine | cytosol | 3.1.3.74 | WP_054952591.1 or WP_054952716.1 or WP_054953843.1 | -
AMMQLT8: S-adenosylmethione:2-demthylmenaquinole methyltransferase (menaquinone 8) | 2-Demethylmenaquinol 8 + S-Adenosyl-L-methionine → S-Adenosyl-L-homocysteine + H+ + Menaquinol 8 | cytosol | 2.1.1.163 | WP_082418366.1 | -
ASP1DC: Aspartate 1-decarboxylase | L-Aspartate + H+ → Beta-Alanine + CO2 | cytosol | 4.1.1.15 | WP_054952601.1 | -
PANTS: Pantothenate synthase | Beta-Alanine + ATP + (R)-Pantoate → AMP + H+ + (R)-Pantothenate + Diphosphate | cytosol | 6.3.2.1 | WP_054952602.1 or WP_054953735.1 | -
PNTK: Pantothenate kinase | ATP + (R)-Pantothenate → D-4'-Phosphopantothenate + ADP + H+ | cytosol | 2.7.1.33 | WP_054953339.1 | -
PPNCL2: Phosphopantothenate-cysteine ligase | D-4'-Phosphopantothenate + CTP + L-Cysteine → N-((R)-4-Phosphopantothenoyl)-L-cysteine + CMP + H+ + Diphosphate | cytosol | 6.3.2.5 | WP_054953669.1 | -
PPCDC: Phosphopantothenoylcysteine decarboxylase | N-((R)-4-Phosphopantothenoyl)-L-cysteine + H+ → CO2 + Pantetheine 4'-phosphate | cytosol | 4.1.1.36 | WP_054953669.1 | -
PTPATi: Pantetheine-phosphate adenylyltransferase | ATP + H+ + Pantetheine 4'-phosphate → Dephospho-CoA + Diphosphate | cytosol | 2.7.7.3 | WP_054952234.1 | -
DPCOAK: Dephospho-CoA kinase | ATP + Dephospho-CoA → ADP + Coenzyme A + H+ | cytosol | 2.7.1.24 | WP_054953759.1 | -
CPMPS: Cyclic pyranopterin monophosphate synthase | GTP + H2O → Cyclic pyranopterin monophosphate + Diphosphate | cytosol | 4.1.99.18 | WP_054952731.1 and WP_054952743.1 | -
MPTS: Molybdopterin synthase | Cyclic pyranopterin monophosphate + Cu2+ + 2 MoaD Protein with thiocarboxylate → 5 H+ + 2 MoaD Protein with carboxylate + Molybdopterin | cytosol | - | - | -
MPTSS: Molybdopterin synthase sulfurylase | ATP + H+ + MoaD Protein with carboxylate → MoaD Protein with bound AMP + Diphosphate | cytosol | - | - | -
MOADSUx: MoaD sulfuration (nadh, assumed) | IscS with bound sulfur + MoaD Protein with bound AMP + Nicotinamide adenine dinucleotide - reduced → AMP + IscS sulfur acceptor protein + MoaD Protein with thiocarboxylate + Nicotinamide adenine dinucleotide | cytosol | - | - | -
ICYSDS: ISC Cysteine desulfuration | L-Cysteine + IscS sulfur acceptor protein → L-Alanine + IscS with bound sulfur | cytosol | - | WP_054952458.1 | -
MPTAT: Molybdopterin adenylyltransferase | ATP + H+ + Molybdopterin → Adenylated molybdopterin + Diphosphate | cytosol | 2.7.7.75 | WP_054953816.1 | -
BMOCOS: Bis-molybdenum cofactor synthase | Molybdenum cofactor + Adenylated molybdopterin → AMP + Bis-molybdenum cofactor + Cu2+ | cytosol | - | WP_054951974.1 or WP_054952742.1 | -
BMOGDS1: Bis-molybdopterin guanine dinucleotide synthase (single GDP) | Bis-molybdenum cofactor + GTP + H+ → Bis-molybdopterin mono-guanine dinucleotide + Diphosphate | cytosol | - | WP_054952744.1 | -
BMOGDS2: Bis-molybdopterin guanine dinucleotide synthase | Bis-molybdopterin mono-guanine dinucleotide + GTP + H+ → Bis-molybdopterin guanine dinucleotide + Diphosphate | cytosol | - | WP_054952744.1 | -
MOCOS: Molybdenum cofactor synthase | 2 H+ + Molybdate + Adenylated molybdopterin → AMP + Cu2+ + H2O + Molybdenum cofactor | cytosol | - | WP_054951974.1 or WP_054952742.1 | -
E4PD: Erythrose 4-phosphate dehydrogenase | D-Erythrose 4-phosphate + H2O + Nicotinamide adenine dinucleotide ⇌ 4-Phospho-D-erythronate + 2 H+ + Nicotinamide adenine dinucleotide - reduced | cytosol | 1.2.1.72 | - | -
PERD: Erythronate 4-phosphate (4per) dehydrogenase | 4-Phospho-D-erythronate + Nicotinamide adenine dinucleotide ⇌ H+ + Nicotinamide adenine dinucleotide - reduced + 2-Oxo-3-hydroxy-4-phosphobutanoate | cytosol | 1.1.1.290 | - | -
OHPBAT: O-Phospho-4-hydroxy-L-threonine:2-oxoglutarate aminotransferase | L-Glutamate + 2-Oxo-3-hydroxy-4-phosphobutanoate ⇌ 2-Oxoglutarate + O-Phospho-4-hydroxy-L-threonine | cytosol | 2.6.1.52 | WP_054951944.1 | -
OXGDC2: 2-oxoglutarate decarboxylase | 2-Oxoglutarate + H+ + Thiamine diphosphate → CO2 + Succinate semialdehyde-thiamin diphosphate anion | cytosol | 4.1.1.71 | WP_054952529.1 | -
SHCHCS2: 2-succinyl-6-hydroxy-2,4-cyclohexadiene 1-carboxylate synthase | Isochorismate + Succinate semialdehyde-thiamin diphosphate anion → 2-Succinyl-6-hydroxy-2,4-cyclohexadiene-1-carboxylate + Pyruvate + Thiamine diphosphate | cytosol | - | WP_054952529.1 | -
SUCBZS: O-succinylbenzoate-CoA synthase | 2-Succinyl-6-hydroxy-2,4-cyclohexadiene-1-carboxylate → H2O + O-Succinylbenzoate | cytosol | 4.2.1.113 | WP_054952530.1 | -
SUCBZL: O-succinylbenzoate-CoA ligase | ATP + Coenzyme A + O-Succinylbenzoate → AMP + Diphosphate + O-Succinylbenzoyl-CoA | cytosol | 6.2.1.26 | WP_054952532.1 or WP_082418274.1 | -
NPHS: Naphthoate synthase | O-Succinylbenzoyl-CoA → Coenzyme A + 1,4-Dihydroxy-2-naphthoate | cytosol | 4.1.3.36 | WP_054952531.1 | -
TDP: Thiamin pyrophosphatase | H2O + Thiamine diphosphate → H+ + Phosphate + Thiamin monophosphate | cytosol | 3.6.1.15 | WP_054953833.1 | -
TMPK: Thiamine-phosphate kinase | ATP + Thiamin monophosphate → ADP + Thiamine diphosphate | cytosol | 2.7.4.16 | WP_054952231.1 | -
4HTHRS: 4-Hydroxy-L-threonine synthase | H2O + O-Phospho-4-hydroxy-L-threonine → 4-Hydroxy-L-threonine + Phosphate | cytosol | 4.2.3.1 | WP_054952493.1 | -
4HTHRK: 4-Hydroxy-L-threonine kinase | 4-Hydroxy-L-threonine + ATP → ADP + H+ + O-Phospho-4-hydroxy-L-threonine | cytosol | 2.7.1 | - | -
GTHOr: Glutathione oxidoreductase | Oxidized glutathione + H+ + Nicotinamide adenine dinucleotide phosphate - reduced ⇌ 2 Reduced glutathione + Nicotinamide adenine dinucleotide phosphate | cytosol | 1.8.1.7 | WP_054953916.1 | -
GTPCI: GTP cyclohydrolase I | GTP + H2O → 2-Amino-4-hydroxy-6-(erythro-1,2,3-trihydroxypropyl)dihydropteridine triphosphate + Formate + H+ | cytosol | 3.5.4.16 | WP_054952608.1 | -
DNTPPA: Dihydroneopterin triphosphate pyrophosphatase | 2-Amino-4-hydroxy-6-(erythro-1,2,3-trihydroxypropyl)dihydropteridine triphosphate + H2O → Dihydroneopterin monophosphate + H+ + Diphosphate | cytosol | 3.6.1.67 | WP_054952415.1 or WP_054952821.1 or WP_054953633.1 or WP_054953775.1 | -
DNMPPA: Dihydroneopterin monophosphate dephosphorylase | Dihydroneopterin monophosphate + H2O → Dihydroneopterin + Phosphate | cytosol | 3.6.1.- | WP_054952415.1 or WP_054953633.1 | -
DHNPA2r: Dihydroneopterin aldolase reversible | Dihydroneopterin ⇌ 6-hydroxymethyl dihydropterin + Glycolaldehyde | cytosol | 4.1.2.25 | WP_082418219.1 | -
HPPK2: 6-hydroxymethyl-dihydropterin pyrophosphokinase | 6-hydroxymethyl dihydropterin + ATP → 6-hydroxymethyl-dihydropterin pyrophosphate + AMP + H+ | cytosol | 2.7.6.3 | - | -
GTPDPK: GTP diphosphokinase | ATP + GTP → AMP + Guanosine 3'-diphosphate 5'-triphosphate + H+ | cytosol | 2.7.6.5 | WP_077138343.1 or WP_082418270.1 or WP_082418382.1 | -
GDPTPDP: Guanosine 3'-diphosphate 5'-triphosphate 3'-diphosphatase | Guanosine 3'-diphosphate 5'-triphosphate + H2O → GTP + Diphosphate | cytosol | 3.1.7.2 | - | -
HETZK: Hydroxyethylthiazole kinase | 4-Methyl-5-(2-hydroxyethyl)-thiazole + ATP → 4-Methyl-5-(2-phosphoethyl)-thiazole + ADP + H+ | cytosol | 2.7.1.50 | - | -
TMPPP: Thiamine-phosphate diphosphorylase | 2-Methyl-4-amino-5-hydroxymethylpyrimidine diphosphate + 4-Methyl-5-(2-phosphoethyl)-thiazole + H+ → Diphosphate + Thiamin monophosphate | cytosol | 2.5.1.3 | - | -
HMPK1: Hydroxymethylpyrimidine kinase (ATP) | 4-Amino-5-hydroxymethyl-2-methylpyrimidine + ATP → 4-Amino-2-methyl-5-phosphomethylpyrimidine + ADP + H+ | cytosol | 2.7.1.49 | WP_082418361.1 | -
PMPK: Phosphomethylpyrimidine kinase | 4-Amino-2-methyl-5-phosphomethylpyrimidine + ATP → 2-Methyl-4-amino-5-hydroxymethylpyrimidine diphosphate + ADP | cytosol | 2.7.4.7 | WP_082418361.1 | -
2MAHMP: 2-Methyl-4-amino-5-hydroxymethylpyrimidine diphosphatase | 2-Methyl-4-amino-5-hydroxymethylpyrimidine diphosphate + H2O → 4-Amino-2-methyl-5-phosphomethylpyrimidine + H+ + Phosphate | cytosol | - | WP_054952554.1 or WP_054952557.1 or WP_054953833.1 | -
ICHORS: Isochorismate synthase | Chorismate ⇌ Isochorismate | cytosol | 5.4.4.2 | WP_082418215.1 | -
MOHMT: 3-methyl-2-oxobutanoate hydroxymethyltransferase | 3-Methyl-2-oxobutanoate + H2O + 5,10-Methylenetetrahydrofolate → 2-Dehydropantoate + 5,6,7,8-Tetrahydrofolate | cytosol | 2.1.2.11 | WP_054953485.1 | -
DPR: 2-dehydropantoate 2-reductase | 2-Dehydropantoate + H+ + Nicotinamide adenine dinucleotide phosphate - reduced → Nicotinamide adenine dinucleotide phosphate + (R)-Pantoate | cytosol | 1.1.1.169 | WP_054952006.1 or WP_082418282.1 | -
NADDP: NAD diphosphatase | H2O + Nicotinamide adenine dinucleotide → AMP + 2 H+ + NMN | cytosol | 3.6.1.9 | WP_054952425.1 or WP_054952456.1 | -
NMNAT: Nicotinamide-nucleotide adenylyltransferase | ATP + H+ + NMN → Nicotinamide adenine dinucleotide + Diphosphate | cytosol | 2.7.7.18 | - | -
NADK: NAD kinase | ATP + Nicotinamide adenine dinucleotide → ADP + H+ + Nicotinamide adenine dinucleotide phosphate | cytosol | 2.7.1.23 | WP_054953782.1 | -
NADS1: NAD synthase (nh3) | ATP + Deamino-NAD+ + Ammonium → AMP + H+ + Nicotinamide adenine dinucleotide + Diphosphate | cytosol | 6.3.1.5 | WP_054952948.1 | -
NNAM: Nicotinamidase | H2O + Nicotinamide → Nicotinate + Ammonium | cytosol | 3.5.1.19 | WP_054951834.1 | -
RBFK: Riboflavin kinase | ATP + Riboflavin → ADP + FMN + H+ | cytosol | 2.7.1.26 | WP_054953384.1 or WP_082418297.1 | -
FMNAT: FMN adenylyltransferase | ATP + FMN + H+ → Flavin adenine dinucleotide oxidized + Diphosphate | cytosol | 2.7.7.2 | WP_054953384.1 | -
FMNRx: FMN reductase | FMN + H+ + Nicotinamide adenine dinucleotide - reduced → Reduced FMN + Nicotinamide adenine dinucleotide | cytosol | 1.5.1.42 | WP_054952418.1 or WP_054953026.1 or WP_054953698.1 | -
FMNRx2: FMN reductase | FMN + H+ + Nicotinamide adenine dinucleotide phosphate - reduced → Reduced FMN + Nicotinamide adenine dinucleotide phosphate | cytosol | 1.5.1.39 | WP_054953026.1 or WP_054953698.1 | -
TMK: Thiamine kinase | ATP + Thiamin → ADP + H+ + Thiamin monophosphate | cytosol | 2.7.1.89 | - | -
CPPPGO: Coproporphyrinogen oxidase (O2 required) | Coproporphyrinogen III + 2 H+ + O2 → 2 CO2 + 2 H2O + Protoporphyrinogen IX | cytosol | 1.3.3.3 | WP_054952301.1 | -
PPPGO: Protoporphyrinogen oxidase (aerobic) | 1.5 O2 + Protoporphyrinogen IX → 3 H2O + Protoporphyrin | cytosol | 1.3.3.4 | WP_054952703.1 or WP_077138280.1 | -
FCLT: Ferrochelatase | Fe2+ + Protoporphyrin → 2 H+ + Protoheme | cytosol | 4.99.1.1 | WP_054952700.1 | -
G1SAT: Glutamate-1-semialdehyde aminotransferase | L-Glutamate 1-semialdehyde ⇌ 5-Amino-4-oxopentanoate | cytosol | 5.4.3.8 | WP_054952708.1 | -
PPBNGS: Porphobilinogen synthase | 2 5-Amino-4-oxopentanoate → H+ + 2 H2O + Porphobilinogen | cytosol | 4.2.1.24 | WP_054952707.1 | -
HMBS: Hydroxymethylbilane synthase | H2O + 4 Porphobilinogen → Hydroxymethylbilane + 4 Ammonium | cytosol | 4.3.1.8 | WP_082418228.1 | -
UPP3S: Uroporphyrinogen-III synthase | Hydroxymethylbilane → H2O + Uroporphyrinogen III | cytosol | 4.2.1.75 | - | -
UPPDC1: Uroporphyrinogen decarboxylase (uroporphyrinogen III) | 4 H+ + Uroporphyrinogen III → 4 CO2 + Coproporphyrinogen III | cytosol | 4.1.1.37 | WP_054952702.1 | -
GLUTRR: Glutamyl-tRNA reductase | L-Glutamyl-tRNA(Glu) + H+ + Nicotinamide adenine dinucleotide phosphate - reduced → L-Glutamate 1-semialdehyde + Nicotinamide adenine dinucleotide phosphate + TRNA (Glu) | cytosol | 1.2.1.70 | WP_082418227.1 | -
GLUTRS: Glutamyl-tRNA synthetase | ATP + L-Glutamate + TRNA (Glu) → AMP + L-Glutamyl-tRNA(Glu) + Diphosphate | cytosol | 6.1.1.24 | WP_054953818.1 | -